Ubiquinone and other pterpenoids biosynthesis in Arabidopsis thaliana
Subsystem of ArabidopsisCoreModel (emilpaulitz/PCM), a genome-scale metabolic model of Arabidopsis thaliana. It holds 6 reactions and 4 genes.
The model file names no subsystems; reactions are grouped by the subsystem or pathway that their identifiers have in BiGG, VMH, KEGG or MetaCyc, so a group may be only a fragment of its pathway.

- H+ + Homogentisate + Phytyl diphosphate => CO2 + Diphosphate + 2-Methyl-6-phytylquinol in the chloroplast. homogenitisate phytyltransferase (EC 2.5.9.-), encoded by slr1736.
- S-Adenosyl-L-methionine + 2-Methyl-6-phytylquinol <=> H+ + S-Adenosyl-L-homocysteine + 2,3-Dimethyl-5-phytylquinol in the chloroplast. 2-methyl-6-phytylbenzoquinone methyltransferase (EC 2.1.1.-), encoded by sll0418.
- 2,3-Dimethyl-5-phytylquinol <=> gamma-Tocopherol in the chloroplast. tocopherol cyclase (g) (EC 5.5.1.24), encoded by slr1737.
- S-Adenosyl-L-methionine + gamma-Tocopherol <=> H+ + S-Adenosyl-L-homocysteine + alpha-Tocopherol in the chloroplast. tocopherol O-methyltransferase (EC 2.1.1.95), encoded by slr0089.
- S-Adenosyl-L-methionine + delta-Tocopherol <=> H+ + S-Adenosyl-L-homocysteine + beta-Tocopherol in the chloroplast. tocopherol O-methyltransferase(2) (EC 2.1.1.95), encoded by slr0089.
- 2-Methyl-6-phytylquinol <=> delta-Tocopherol in the chloroplast. tocopherol cyclase (d) (EC 5.5.1.24), encoded by slr1737.